Lipids in Halomonas elongata
Subsystem of Halomonas_elongata_ModelV4 (EnuhBlaise/Halomonas-elongata-Genome-Scale-Model), a genome-scale metabolic model of Halomonas elongata. It holds 6 reactions and 3 genes.
The model file names no subsystems; reactions are grouped by the subsystem or pathway that their identifiers have in BiGG, VMH, KEGG or MetaCyc, so a group may be only a fragment of its pathway.

1. Acetyl CoA C acyltransferase  decanoyl CoA, EC 2.3.1.16
   Acetyl-CoA + Decanoyl CoA <-> 3-Oxododecanoyl-CoA + CoA  (cytosol)

2. Acetyl CoA C acyltransferase  dodecanoyl CoA
   Acetyl-CoA + Dodecanoyl CoA n C120CoA <-> 3-Oxotetradecanoyl-CoA + CoA  (cytosol)

3. Acyl CoA dehydrogenase  2 methylbutnoyl CoA, EC 1.3.99.2
   O2 + 2 2-Methylbutanoyl-CoA -> 2 H2O + 2 Trans-2-Methylbut-2-enoyl-CoA  (cytosol)
   Genes: fig_6666666_879901_peg_403

4. Acyl CoA dehydrogenase  decanoyl CoA, EC 1.1.1, 1.3.99.3
   NAD+ + Decanoyl CoA <-> Trans-Dec-2-enoyl-CoA + H+ + NADH  (cytosol)
   Genes: fig_6666666_879901_peg_403

5. Acyl CoA dehydrogenase  dodecanoyl CoA
   NAD+ + Dodecanoyl CoA n C120CoA <-> H+ + NADH + Trans Dodec 2 enoyl CoA  (cytosol)
   Genes: fig_6666666_879901_peg_403

6. B-ketoacyl synthetase (n-C14:0), EC 2.3.1.41
   Acetyl-CoA + 17 H+ + 6 Malonyl-CoA + 12 NADPH -> 6 CO2 + 7 CoA + 5 H2O + 12 NADP+ + Tetradecanoate (n-C14:0)  (cytosol)
   Genes: fig_6666666_879901_peg_897 or (fig_6666666_879901_peg_3264 and fig_6666666_879901_peg_897)